Annotated_Hydrocow_Kbase (AzizBenA/iABA974_SoF1_GEM): genome-scale metabolic model of an organism or community that the file does not name
File Annotated_Hydrocow_Kbase.xml in the GitHub repository AzizBenA/iABA974_SoF1_GEM.

The model has 1298 reactions, 1232 metabolites and 1160 genes. Metabolites by compartment: cytosol 1136, extracellular space 96.
The model file names no subsystems; reactions are grouped by the subsystem or pathway that their identifiers have in BiGG, VMH, KEGG or MetaCyc, so a group may be only a fragment of its pathway.

Subsystems (reactions, genes):
- Reactions with no subsystem: 146, 196
- Exchange and demand reactions: 98, 0
- Glycerophospholipid metabolism: 92, 19
- Transport: 58, 165
- Purine metabolism: 57, 48
- Porphyrin and chlorophyll metabolism: 36, 30
- Fatty acid biosynthesis: 36, 43
- Pyrimidine metabolism: 34, 27
- Arginine and proline metabolism: 24, 41
- Glycine, serine and threonine metabolism: 24, 45
- Valine, leucine and isoleucine degradation: 22, 55
- Transport, Inner Membrane: 22, 32
- Glycolysis / Gluconeogenesis: 20, 47
- Phenylalanine, tyrosine and tryptophan biosynthesis: 20, 18
- Fatty acid elongation: 19, 44
- Glyoxylate and dicarboxylate metabolism: 19, 29
- Lipopolysaccharide biosynthesis: 18, 16
- Folate biosynthesis: 17, 14
- Cysteine and methionine metabolism: 16, 20
- Nicotinate and nicotinamide metabolism: 16, 17
- Valine, leucine and isoleucine biosynthesis: 15, 10
- Fatty Acid Degradation: 15, 69
- Alanine, aspartate and glutamate metabolism: 14, 33
- Pentose phosphate pathway: 14, 13
- Pantothenate and CoA biosynthesis: 13, 9
- Lysine biosynthesis: 13, 15
- Histidine metabolism: 12, 21
- Cell Envelope Biosynthesis: 12, 10
- Ubiquinone and other terpenoid-quinone biosynthesis: 12, 14
- Pyruvate metabolism: 12, 17
- Citrate cycle (TCA cycle): 11, 13
- Terpenoid backbone biosynthesis: 11, 7
- Riboflavin metabolism: 10, 6
- Thiamine metabolism: 10, 7
- One carbon pool by folate: 10, 8
- Vitamin B6 metabolism: 9, 6
- Transport, extracellular: 9, 11
- Oxidative Phosphorylation: 9, 13
- biotin biosynthesis I: 9, 12
- Peptidoglycan biosynthesis: 8, 5
- Alternate Carbon Metabolism: 8, 9
- Murein Recycling: 8, 6
- Amino sugar and nucleotide sugar metabolism: 8, 8
- Sulfur metabolism: 8, 11
- Inorganic Ion Transport and Metabolism: 8, 14
- Benzoate degradation: 7, 23
- Nitrogen metabolism: 7, 10
- Methane metabolism: 7, 9
- Biotin metabolism: 7, 5
- molybdenum cofactor biosynthesis: 7, 7
- Glutathione metabolism: 6, 10
- Streptomycin biosynthesis: 6, 7
- Starch and sucrose metabolism: 5, 4
- Tyrosine metabolism: 5, 12
- Fructose and mannose metabolism: 5, 4
- Synthesis and degradation of ketone bodies: 5, 8
- superpathway of chorismate metabolism: 5, 3
- Cofactor and Prosthetic Group Biosynthesis: 5, 2
- Carotenoid biosynthesis: 4, 3
- beta-Alanine metabolism: 4, 13
- Propanoate metabolism: 4, 19
- Glycerolipid metabolism: 4, 20
- Carbon fixation in photosynthetic organisms: 4, 7
- methanofuran biosynthesis: 4, 4
- Cysteine Metabolism: 3, 4
- Pentose and glucuronate interconversions: 3, 3
- Phenylalanine metabolism: 3, 26
- Phosphonate and phosphinate metabolism: 3, 6
- D-Alanine metabolism: 3, 5
- Galactose metabolism: 3, 6
- D-Glutamine and D-glutamate metabolism: 3, 3
- adenosylcobalamin biosynthesis II (aerobic): 3, 2
- Transport, Mitochondrial: 3, 1
- Transport, Outer Membrane Porin: 3, 3
- cyanophycin metabolism: 3, 1
- Amino Acid Metabolism: 2, 4
- glycerol-3-phosphate to cytochrome bo oxidase electron transfer: 2, 1
- Methionine Metabolism: 2, 2
- Lipid A-core biosynthesis (E. coli K-12): 2, 2
- Taurine and hypotaurine metabolism: 2, 4
- Transport, Endoplasmic Reticular: 2, 2
- Inositol phosphate metabolism: 2, 1
- Purine and Pyrimidine Biosynthesis: 2, 2
- Carbon fixation pathways in prokaryotes: 2, 4
- Murein Biosynthesis: 2, 3
- Lysine degradation: 2, 1
- Citric Acid Cycle: 2, 3
- Fatty acid activation: 2, 19
- aerobic respiration I (cytochrome c): 2, 8
- long-chain fatty acid activation: 2, 19
- Nucleotide Salvage Pathway: 2, 1
- methanogenesis from H2 and CO2: 2, 4
- ethylmalonyl-CoA pathway: 2, 3
- Biosynthesis of siderophore group nonribosomal peptides: 1, 1
- homospermidine biosynthesis: 1, 1
- superpathway of (Kdo)2-lipid A biosynthesis: 1, 2
- (aminomethyl)phosphonate degradation: 1, 1
- Tropane, piperidine and pyridine alkaloid biosynthesis: 1, 1
- Transport, periplasmatic: 1, 1
- sporopollenin precursors biosynthesis: 1, 1
- Selenoamino acid metabolism: 1, 1
- Cyanoamino acid metabolism: 1, 4
- Transport, Peroxisomal: 1, 2
- Steroid hormone biosynthesis: 1, 3
- L-lysine biosynthesis I: 1, 1
- Teichoic acid biosynthesis: 1, 1
- Peptidoglycan Metabolism: 1, 1
- superoxide radicals degradation: 1, 1
- Respiration: 1, 1
- Oxidoreduction of electron transfer metabolites: 1, 15
- rubber biosynthesis: 1, 1
- Lipids: 1, 1
- Geraniol degradation: 1, 2
- catechol degradation to beta-ketoadipate: 1, 1
- Butanoate metabolism: 1, 19
- vancomycin resistance I: 1, 1
- acetoin degradation: 1, 1
- Biosynthesis of unsaturated fatty acids: 1, 1
- ophiobolin F biosynthesis: 1, 1
- oxalate degradation II: 1, 3
- pyruvate fermentation to hexanol (engineered): 1, 1
- C5-Branched dibasic acid metabolism: 1, 1
- L-valine degradation I: 1, 1
- Valine, leucine, and isoleucine metabolism: 1, 1
- Caprolactam degradation: 1, 1
- trehalose biosynthesis I: 1, 2
- Nucleotide Metabolism: 1, 1
- arsenic detoxification (mammals): 1, 1
- Aminobenzoate degradation: 1, 2
- superpathway of histidine, purine, and pyrimidine biosynthesis: 1, 1
- 9-decynoate biosynthesis: 1, 2
- Cofactor and Prosthetic Group Metabolism: 1, 1
- muropeptide degradation: 1, 1
- Alternate Carbon: 1, 1
- pentose phosphate pathway (oxidative branch) I: 1, 1
- ROS Detoxification: 1, 2
- hydrogen oxidation II (aerobic, NAD): 1, 1
- thiazole biosynthesis II (aerobic bacteria): 1, 1
- cytidylyl molybdenum cofactor biosynthesis: 1, 1
- pyruvate fermentation to acetate and lactate I: 1, 8
- ATP biosynthesis: 1, 11
- thiamine diphosphate biosynthesis I (E. coli): 1, 1
- prenylated FMNH2 biosynthesis: 1, 1
- biotin biosynthesis II: 1, 1
- methyl-coenzyme M oxidation to CO2: 1, 1
- superpathway of L-methionine biosynthesis (by sulfhydrylation): 1, 1
- methylerythritol phosphate pathway I: 1, 1
- 4-hydroxyphenylacetate degradation: 1, 1
- methylphosphonate degradation II: 1, 1
- lipoate biosynthesis and incorporation III (Bacillus): 1, 1
- Entner-Doudoroff pathway III (semi-phosphorylative): 1, 8
- thioredoxin pathway: 1, 2
- tetrahydromethanopterin biosynthesis: 1, 1
- thiazole component of thiamine diphosphate biosynthesis I: 1, 5
- Tryptophan metabolism: 1, 0
- aminopropanol phosphate biosynthesis II: 1, 0
- L-lysine degradation VII: 1, 0
- Toluene degradation: 1, 0
- iron reduction and absorption: 1, 0

Biomass reaction GramNegativeBiomass: 0.0121667 DNA + 0.544167 Protein + 0.191167 mRNA + 0.00160004 CoA + 0.00160004 ACP + 0.00160004 NAD + 0.00160004 NADP + 0.00160004 K+ + 0.00160004 Mg + 0.00160004 fe3 + 0.00160004 Ca2+ + 0.00160004 Cl- + 0.00160004 Co2+ + 0.00160004 Cu2+ + 0.00160004 FAD + 0.00160004 Fe2+ + 0.00160004 Mn2+ + 0.00160004 Sulfate + 0.00160004 Zn2+ + 0.00160004 Pyridoxal phosphate + 0.00160004 Riboflavin + 0.00160004 S-Adenosyl-L-methionine + 0.00160004 10-Formyltetrahydrofolate + 0.00160004 Tetrahydrofolate + 0.00160004 5-Methyltetrahydrofolate + 0.00160004 GSH + 0.00160004 Heme + 0.00160004 Siroheme + 0.00160004 Spermidine + 0.00160004 Putrescine + 0.00160004 TPP + 0.00160004 Ubiquinone-8 + 0.00160004 2-Demethylmenaquinone 8 + 0.00160004 Menaquinone 8 + 0.00160004 Calomide + 0.0248035 Stearoylcardiolipin (B. subtilis) + 0.0248035 Phosphatidylglycerol dioctadecanoyl + 0.0248035 phosphatidylethanolamine dioctadecanoyl + 0.0320793 Lauroyl-KDO2-lipid IV(A) + 0.0320793 Bactoprenyl diphosphate + 0.0320793 Peptidoglycan polymer (n subunits) + 40 ATP + 40 H2O => 0.00160004 apo-ACP + 39.9984 Phosphate + 0.00160004 Dimethylbenzimidazole + 0.00160004 Cobinamide + 0.0320793 Peptidoglycan polymer (n-1 subunits) + 40 ADP + 40 H+ + Biomass